Valine, leucine and isoleucine biosynthesis in Methylacidiphilum infernorum V4
Subsystem of KBase model GCF_000019665.1, a genome-scale metabolic model of Methylacidiphilum infernorum V4. It holds 8 reactions and 7 genes.
The model file names no subsystems; reactions are grouped by the subsystem or pathway that their identifiers have in BiGG, VMH, KEGG or MetaCyc, so a group may be only a fragment of its pathway.

1. acetyl-CoA:3-methyl-2-oxobutanoate C-acetyltransferase (thioester-hydrolysing, carboxymethyl-forming), EC 2.3.3.13, 4.1.3.12
   H2O + Acetyl-CoA + 3-Methyl-2-oxobutanoate -> CoA + H+ + 2-Isopropylmalate  (cytosol)
   Genes: MINF_RS07705
   KEGG R01213

2. 2-Isopropylmalate hydro-lyase, EC 4.2.1.33
   2-Isopropylmalate <-> H2O + 2-Isopropylmaleate  (cytosol)
   Genes: MINF_RS06930 or MINF_RS03325 or (MINF_RS03325 and MINF_RS06930)
   KEGG R03968

3. 3-Isopropylmalate hydro-lyase, EC 4.2.1.33
   3-Isopropylmalate <-> H2O + 2-Isopropylmaleate  (cytosol)
   Genes: MINF_RS06930 or MINF_RS03325 or (MINF_RS06930 and MINF_RS03325)
   KEGG R04001

4. (S)-2-Aceto-2-hydroxybutanoate:NADP+ oxidoreductase (isomerizing), EC 1.1.1.86, 5.4.99.3
   2-Aceto-2-hydroxybutanoate <-> (R)-3-Hydroxy-3-methyl-2-oxopentanoate  (cytosol)
   Genes: MINF_RS07340 and MINF_RS07710
   KEGG R05069

5. (R)-2,3-Dihydroxy-3-methylpentanoate:NADP+ oxidoreductase (isomerizing), EC 1.1.1.86
   NADP + 2,3-Dihydroxy-3-methylvalerate <-> NADPH + H+ + (R)-3-Hydroxy-3-methyl-2-oxopentanoate  (cytosol)
   Genes: MINF_RS07340 and MINF_RS07710
   KEGG R05068

6. 3-Isopropylmalate:NAD+ oxidoreductase, EC 1.1.1.85
   NAD + 3-Isopropylmalate <-> NADH + H+ + 2-isopropyl-3-oxosuccinate  (cytosol)
   Genes: MINF_RS06935
   KEGG R04426

7. (R)-2,3-Dihydroxy-3-methylpentanoate hydro-lyase, EC 4.2.1.9
   2,3-Dihydroxy-3-methylvalerate -> H2O + 3MOP  (cytosol)
   Genes: MINF_RS09945
   KEGG R05070

8. (R)-2,3-Dihydroxy-3-methylbutanoate:NADP+ oxidoreductase (isomerizing), EC 1.1.1.86
   NADP + 2,3-Dihydroxy-isovalerate <-> NADPH + H+ + 2-Oxo-3-hydroxyisovalerate  (cytosol)
   Genes: MINF_RS07340 and MINF_RS07710
   KEGG R04440